Cardiolipin Biosynthesis CL(a-13:0/i-18:0/i-18:0/a-17:0) (SMP0047408, PW048314)

Organism: Homo sapiens
Category: Disease

Summary
Cardiolipin (CL) is an important component of the inner mitochondrial membrane where it constitutes about 20% of the total lipid composition. It is essential for the optimal function of numerous enzymes that are involved in mitochondrial energy metabolism. (Wikipedia) Cardiolipin biosynthesis occurs mainly in the mitochondria, but there also exists an alternative synthesis route for CDP-diacylglycerol that takes place in the endoplasmic reticulum. This second route may supplement this pathway. All membrane-localized enzymes are coloured dark green in the image. First, dihydroxyacetone phosphate (or glycerone phosphate) from glycolysis is used by the cytosolic enzyme glycerol-3-phosphate dehydrogenase [NAD(+)] to synthesize sn-glycerol 3-phosphate. Second, the mitochondrial outer membrane enzyme glycerol-3-phosphate acyltransferase esterifies an acyl-group to the sn-1 position of sn-glycerol 3-phosphate to form 1-acyl-sn-glycerol 3-phosphate (lysophosphatidic acid or LPA). Third, the enzyme 1-acyl-sn-glycerol-3-phosphate acyltransferase converts LPA into phosphatidic acid (PA or 1,2-diacyl-sn-glycerol 3-phosphate) by esterifying an acyl-group to the sn-2 position of the glycerol backbone. PA is then transferred to the inner mitochondrial membrane to continue cardiolipin synthesis. Fourth, magnesium-dependent phosphatidate cytidylyltransferase catalyzes the conversion of PA into CDP-diacylglycerol. Fifth, CDP-diacylglycerol--glycerol-3-phosphate 3-phosphatidyltransferase synthesizes phosphatidylglycerophosphate (PGP). Sixth, phosphatidylglycerophosphatase and protein-tyrosine phosphatase dephosphorylates PGP to form phosphatidylglycerol (PG). Last, cardiolipin synthase catalyzes the synthesis of cardiolipin by transferring a phosphatidyl group from a second CDP-diacylglycerol to PG. It requires a divalent metal cation cofactor. Newly synthesized cardiolipins undergo remodeling, a process carried out by the enzyme tafazzin. A mutated tafazzin gene disrupts this post-synthetic remodeling and causes Barth syndrome (BTHS), an X-linked human disease (PMID: 16973164). BTHS patients seem to lack acyl specificity and consequently, many potential cardiolipin species can exist (PMID: 16226238).

Proteins
Phosphatidate cytidylyltransferase 2 (CDS2, O95674); Cardiolipin synthase (CRLS1, Q9UJA2); CDP-diacylglycerol--glycerol-3-phosphate 3-phosphatidyltransferase, mitochondrial (PGS1, Q32NB8); Glycerol-3-phosphate acyltransferase 1, mitochondrial (GPAM, Q9HCL2); Glycerol-3-phosphate dehydrogenase [NAD(+)], cytoplasmic (GPD1, P21695); Phosphatidylglycerophosphatase and protein-tyrosine phosphatase 1 (PTPMT1, Q8WUK0); 1-acyl-sn-glycerol-3-phosphate acyltransferase epsilon (AGPAT5, Q9NUQ2)

Metabolites
Anteisotridecanoyl-CoA; CDP-DG(a-13:0/i-18:0); CDP-DG(i-18:0/a-17:0); CL(a-13:0/i-18:0/i-18:0/a-17:0); Coenzyme A; Cytidine monophosphate; Cytidine triphosphate; Dihydroxyacetone phosphate; Glycerol 3-phosphate; Hydrogen Ion; Isooctadecanoyl-CoA; LPA(a-13:0/0:0); NAD; NADH; PA(a-13:0/i-18:0); PG(a-13:0/i-18:0); PGP(a-13:0/i-18:0); Phosphate; Pyrophosphate; Water

Reactions
1. NADH + Dihydroxyacetone phosphate + Hydrogen Ion => NAD + Glycerol 3-phosphate; enzyme: Glycerol-3-phosphate dehydrogenase [NAD(+)], cytoplasmic (GPD1)
2. Anteisotridecanoyl-CoA + Glycerol 3-phosphate => Coenzyme A + LPA(a-13:0/0:0); enzyme: Glycerol-3-phosphate acyltransferase 1, mitochondrial (GPAM)
3. Isooctadecanoyl-CoA + LPA(a-13:0/0:0) => Coenzyme A + PA(a-13:0/i-18:0); enzyme: 1-acyl-sn-glycerol-3-phosphate acyltransferase epsilon (AGPAT5)
4. Cytidine triphosphate + PA(a-13:0/i-18:0) => CDP-DG(a-13:0/i-18:0) + Pyrophosphate; enzyme: Phosphatidate cytidylyltransferase 2 (CDS2); EC 2.7.7.41
5. CDP-DG(a-13:0/i-18:0) + Glycerol 3-phosphate => Cytidine monophosphate + PGP(a-13:0/i-18:0); enzyme: CDP-diacylglycerol--glycerol-3-phosphate 3-phosphatidyltransferase, mitochondrial (PGS1); EC 2.7.8.5
6. Water + PGP(a-13:0/i-18:0) => PG(a-13:0/i-18:0) + Phosphate; enzyme: Phosphatidylglycerophosphatase and protein-tyrosine phosphatase 1 (PTPMT1)
7. PG(a-13:0/i-18:0) + CDP-DG(i-18:0/a-17:0) => Cytidine monophosphate + CL(a-13:0/i-18:0/i-18:0/a-17:0); enzyme: Cardiolipin synthase (CRLS1)

Linked pathways
Glycolysis via Dihydroxyacetone phosphate

References
PMID 16678169, PMID 21173190, PMID 22409430, PMID 18238778, PMID 16460752, PMID 24549054, PMID 7772607, PMID 14702039, PMID 17974005